One subsystem of Path2Models BMID000000140649, a genome-scale metabolic model of Desulfohalobium retbaense (strain DSM 5692): 10 reactions and 10 genes.
The model assigns no subsystems; reactions are grouped by the KEGG pathway of their KEGG reaction, so a group may be only a fragment of its pathway. Arrows are two-way because the pipeline did not curate directions.

reaction | equation | compartment | EC | gene rule | PMID
alpha-D-Glucose 1-phosphate 1,6-phosphomutase | alpha-D-glucose 6-phosphate(2-) <=> alpha-D-glucose 1-phosphate(2-) | intracellular | 5.4.2.10, 5.4.2.2, 5.4.2.5, 5.4.2.6, 5.4.2.8 | Dret_0485 or Dret_1330 or MetaCyc_GHRJ_1356_MONOMER | -
UTP:alpha-D-glucose-1-phosphate uridylyltransferase | H(+) + diphosphate(3-) + UDP-D-glucose(2-) <=> H(+) + UTP (3-) + alpha-D-glucose 1-phosphate(2-) | intracellular | 2.7.7.9 | Dret_1572 or Dret_1722 or MetaCyc_GHRJ_1599_MONOMER | -
UTP:D-Tagatose 6-phosphate 1-phosphotransferase | 2 H(+) + D-tagatose 1,6-bisphosphate + UDP <=> UTP (3-) + D-tagatofuranose 6-phosphate(2-) | intracellular | 2.7.1.11 | Dret_2114 | -
ATP:D-tagatose-6-phosphate 1-phosphotransferase | H(+) + D-tagatose 1,6-bisphosphate + ADP <=> ATP + D-tagatofuranose 6-phosphate(2-) | intracellular | 2.7.1.11, 2.7.1.144, 2.7.1.145, 2.7.1.56 | Dret_2114 | -
CTP:D-Tagatose 6-phosphate 1-phosphotransferase | 2 H(+) + D-tagatose 1,6-bisphosphate + CDP <=> CTP(3-) + D-tagatofuranose 6-phosphate(2-) | intracellular | 2.7.1.11 | Dret_2114 | -
ITP:D-Tagatose 6-phosphate 1-phosphotransferase | 2 H(+) + D-tagatose 1,6-bisphosphate + IDP <=> ITP(3-) + D-tagatofuranose 6-phosphate(2-) | intracellular | 2.7.1.11 | Dret_2114 | -
ATP:alpha-D-glucose 6-phosphotransferase | H(+) + alpha-D-glucose 6-phosphate(2-) + ADP <=> ATP + alpha-D-glucose | intracellular | 2.7.1.1, 2.7.1.2 | Dret_0813 | -
alpha-D-Glucose 6-phosphate phosphohydrolase | H2O + alpha-D-glucose 6-phosphate(2-) <=> phosphate + alpha-D-glucose | intracellular | 3.1.3.9 | Dret_0813 | -
UDP-glucose 4-epimerase | UDP-D-glucose(2-) <=> UDP-alpha-D-galactose | intracellular | 5.1.3.2 | Dret_1573 or MetaCyc_GHRJ_1600_MONOMER | -
UDP-D-galactopyranose furanomutase | UDP-alpha-D-galactose <=> UDP-alpha-D-galactofuranose | intracellular | 5.4.99.9 | - | -

Genes: Dret_0485, Dret_1330, MetaCyc_GHRJ_1356_MONOMER, Dret_0813, Dret_1572, Dret_1722, MetaCyc_GHRJ_1599_MONOMER, Dret_2114, Dret_1573, MetaCyc_GHRJ_1600_MONOMER

Subsystem: Galactose metabolism